# Cardiolipin Biosynthesis CL(i-13:0/a-13:0/i-15:0/i-24:0)[rac] (SMP0408874)

Organism: Mus musculus
Category: Metabolite Pathway / Metabolic

## Summary
Cardiolipin (CL) is an important component of the inner mitochondrial membrane where it constitutes about 20% of the total lipid composition. It is essential for the optimal function of numerous enzymes that are involved in mitochondrial energy metabolism (Wikipedia). Cardiolipin biosynthesis occurs mainly in the mitochondria, but there also exists an alternative synthesis route for CDP-diacylglycerol that takes place in the endoplasmic reticulum. This second route may supplement this pathway. All membrane-localized enzymes are coloured dark green in the image. First, dihydroxyacetone phosphate (or glycerone phosphate) from glycolysis is used by the cytosolic enzyme glycerol-3-phosphate dehydrogenase [NAD(+)] to synthesize sn-glycerol 3-phosphate. Second, the mitochondrial outer membrane enzyme glycerol-3-phosphate acyltransferase esterifies an acyl-group to the sn-1 position of sn-glycerol 3-phosphate to form 1-acyl-sn-glycerol 3-phosphate (lysophosphatidic acid or LPA). Third, the enzyme 1-acyl-sn-glycerol-3-phosphate acyltransferase converts LPA into phosphatidic acid (PA or 1,2-diacyl-sn-glycerol 3-phosphate) by esterifying an acyl-group to the sn-2 position of the glycerol backbone. PA is then transferred to the inner mitochondrial membrane to continue cardiolipin synthesis. Fourth, magnesium-dependent phosphatidate cytidylyltransferase catalyzes the conversion of PA into CDP-diacylglycerol. Fifth, CDP-diacylglycerol--glycerol-3-phosphate 3-phosphatidyltransferase synthesizes phosphatidylglycerophosphate (PGP). Sixth, phosphatidylglycerophosphatase and protein-tyrosine phosphatase dephosphorylates PGP to form phosphatidylglycerol (PG). Last, cardiolipin synthase catalyzes the synthesis of cardiolipin by transferring a phosphatidyl group from a second CDP-diacylglycerol to PG. It requires a divalent metal cation cofactor.

## Proteins
Glycerol-3-phosphate dehydrogenase [NAD(+)], cytoplasmic (Gpd1, P13707); Glycerol-3-phosphate dehydrogenase [NAD(+)], cytoplasmic (Gpd1, Q5DTS5); 1-Acyl-sn-glycerol-3-phosphate acyltransferase epsilon (Agpat5, Q9D1E8); 1-acyl-sn-glycerol-3-phosphate acyltransferase epsilon (Agpat5, Q8CGN6); Phosphatidate cytidylyltransferase 2 (Cds2, Q99L43); Phosphatidate cytidylyltransferase 2 (Cds2, Q6NSU1); CDP-diacylglycerol--glycerol-3-phosphate 3-phosphatidyltransferase, mitochondrial (Pgs1, Q8BHF7); CDP-diacylglycerol--glycerol-3-phosphate 3-phosphatidyltransferase, mitochondrial (Pgs1, Q8R4R7); Phosphatidylglycerophosphatase and protein-tyrosine phosphatase 1 (Ptpmt1, Q66GT5); Phosphatidylglycerophosphatase and protein-tyrosine phosphatase 1 (Ptpmt1, Q9D622); Glycerol-3-phosphate acyltransferase; Cardiolipin synthase

## Genes in the diagram
Gpam, Crls1

## Metabolites
Anteisotridecanoyl-CoA; CDP-DG(i-13:0/a-13:0); CDP-DG(i-15:0/i-24:0); Coenzyme A; Cytidine monophosphate; Cytidine triphosphate; Dihydroxyacetone phosphate; Glycerol 3-phosphate; Hydrogen Ion; Isotridecanoyl-CoA; LysoPA(i-13:0/0:0); NAD; NADH; PA(i-13:0/a-13:0); PG(16:0/16:0); PGP(i-13:0/a-13:0); Phosphate; Pyrophosphate; Water

## Reactions among these elements
1. Dihydroxyacetone phosphate + NADH => Glycerol 3-phosphate + NAD; catalyst: Glycerol-3-phosphate dehydrogenase [NAD(+)], cytoplasmic (Gpd1)
2. Isotridecanoyl-CoA + Glycerol 3-phosphate => Coenzyme A + LysoPA(i-13:0/0:0); catalyst: Glycerol-3-phosphate acyltransferase
3. LysoPA(i-13:0/0:0) + Anteisotridecanoyl-CoA => PA(i-13:0/a-13:0) + Coenzyme A; catalyst: 1-Acyl-sn-glycerol-3-phosphate acyltransferase epsilon
4. Cytidine triphosphate + PA(i-13:0/a-13:0) => Pyrophosphate + CDP-DG(i-13:0/a-13:0); catalyst: Phosphatidate cytidylyltransferase 2
5. CDP-DG(i-13:0/a-13:0) + Glycerol 3-phosphate => PGP(i-13:0/a-13:0) + Cytidine monophosphate; catalyst: CDP-diacylglycerol--glycerol-3-phosphate 3-phosphatidyltransferase, mitochondrial

## References
PMID 3027100, PMID 3755721, PMID 3015943, PMID 1721057, PMID 16682971, PMID 16141072